One subsystem of Cecum.out.p_ctg.gfa.seq.fa.len.linear.fa.bin.762 (ParkinsonLab/ChickenGIT_modeling), a genome-scale metabolic model of an organism or community that the file does not name: 4 reactions and 2 genes.

reaction | equation | compartment | EC | gene rule | PMID
Anaerobic Adenosine desoxribonucleotide-triphosphate reductase | H+ + ATP + Formate => H2O + CO2 + dATP | cytosol | 1.1.98.6 | sequence_2_1085756_1083576 or sequence_2_131685_133577 | -
Anaerobic Cytosine desoxribonucleotide-triphosphate reductase | H+ + Formate + CTP => H2O + CO2 + dCTP | cytosol | 1.1.98.6 | sequence_2_1085756_1083576 or sequence_2_131685_133577 | -
Anaerobic Guanine desoxribonucleotide-triphosphate reductase | H+ + Formate + GTP => H2O + CO2 + dGTP | cytosol | 1.1.98.6 | sequence_2_1085756_1083576 or sequence_2_131685_133577 | -
Anaerobic Uridine desoxribonucleotide-triphosphate reductase | H+ + Formate + UTP => H2O + CO2 + dUTP | cytosol | 1.1.98.6 | sequence_2_1085756_1083576 or sequence_2_131685_133577 | -

Subsystem: guanosine deoxyribonucleotides de novo biosynthesis II